One subsystem of KBase model GCF_000196455.1, a genome-scale metabolic model of Acetoanaerobium sticklandii: 6 reactions and 8 genes.
The model file names no subsystems; reactions are grouped by the subsystem or pathway that their identifiers have in BiGG, VMH, KEGG or MetaCyc, so a group may be only a fragment of its pathway.

1. oxaloacetate carboxy-lyase (pyruvate-forming), EC 1.1.1.38, 1.1.1.40, 4.1.1.112
   Oxaloacetate + H+ → CO2 + Pyruvate  (cytosol)
   Genes: CLOST_RS07540 or CLOST_RS04945
   KEGG R00217

2. (S)-Lactate:ferricytochrome-c 2-oxidoreductase, EC 1.1.2.3
   2 Cytochrome c3+ + L-Lactate ⇌ Pyruvate + 2 H+ + 2 Cytochrome c2+  (cytosol)
   Genes: CLOST_RS05925
   KEGG R00196

3. ATP:pyruvate,phosphate phosphotransferase, EC 2.7.9.1
   ATP + Phosphate + Pyruvate ⇌ PPi + AMP + Phosphoenolpyruvate + 2 H+  (cytosol)
   Genes: CLOST_RS08945
   KEGG R00206

4. Acetyl-CoA:formate C-acetyltransferase, EC 2.3.1.54
   Acetyl-CoA + Formate ⇌ CoA + Pyruvate  (cytosol)
   Genes: CLOST_RS12105 or CLOST_RS12110
   KEGG R00212

5. (S)-Malate:NADP+ oxidoreductase(oxaloacetate-decarboxylating), EC 1.1.1.40
   NADP + L-Malate → NADPH + CO2 + Pyruvate  (cytosol)
   Genes: CLOST_RS12145
   KEGG R00216

6. (R)-S-Lactoylglutathione methylglyoxal-lyase (isomerizing), EC 4.4.1.5
   (R)-S-Lactoylglutathione ⇌ GSH + 2-Oxopropanal  (cytosol)
   Genes: CLOST_RS00950
   KEGG R02530

Subsystem: Pyruvate metabolism